Pentose and glucuronate interconversions in Helicobacter pylori NQ315
Subsystem of AGORA2 Helicobacter pylori NQ315, a genome-scale metabolic model of Helicobacter pylori NQ315, version 2.01. It holds 5 reactions and 5 genes.
Reactions are grouped by the subsystem they have in other AGORA2 strains.

reaction | equation | compartment | EC | gene rule | PMID
ARAI: L-arabinose isomerase | L-arabinose ⇌ L-Ribulose | cytoplasm | 5.3.1.4 | HPNQ315_RS02605 | -
DDGLK: 2-dehydro-3-deoxygluconokinase | 2-Dehydro-3-deoxy-D-gluconate + ATP → 2-Dehydro-3-deoxy-D-gluconate 6-phosphate + ADP + proton | cytoplasm | 2.7.1.178, 2.7.1.45 | HPNQ315_RS01235 | -
DRIBI: D ribose aldose ketose isomerase | D-ribose ⇌ D-ribulose | cytoplasm | - | HPNQ315_RS05600 | -
GLHAH: D-Galactono-1,4-lactone hydroxyacylhydrolase | gamma-D-Galactonolactone + Water ⇌ D-Galactonate + proton | cytoplasm | - | WP_000173953.1 | -
RB5PE: L-ribulose-5-phosphate 3-epimerase | L-Ribulose 5-phosphate ⇌ L-Xylulose 5-phosphate | cytoplasm | - | 981212.3.1578_38.peg | -

Genes: HPNQ315_RS02605, HPNQ315_RS01235, HPNQ315_RS05600, WP_000173953.1, 981212.3.1578_38.peg